Glycine, serine and threonine metabolism in Prochlorococcus marinus (strain NATL2A)
Subsystem of Path2Models BMID000000140928, a genome-scale metabolic model of Prochlorococcus marinus (strain NATL2A). It holds 22 reactions and 18 genes.
The model assigns no subsystems; reactions are grouped by the KEGG pathway of their KEGG reaction, so a group may be only a fragment of its pathway. Arrows are two-way because the pipeline did not curate directions.

1. 3-Phospho-D-glycerate:NAD+ 2-oxidoreductase, EC 1.1.1.95
   H(+) + NADH(2-) + 3-phospho-hydroxypyruvate ⇌ 3-phospho-D-glycerate + NAD(+)  (intracellular)
   Genes: PMN2A_0926
   KEGG R01513

2. 2-Phospho-D-glycerate 2,3-phosphomutase, EC 5.4.2.1, 5.4.2.4
   3-phospho-D-glycerate ⇌ 2-phospho-D-glycerate  (intracellular)
   Genes: PMN2A_0966 or PMN2A_1847
   KEGG R01518

3. ATP:(R)-glycerate 3-phosphotransferase, EC 2.7.1.31
   H(+) + 3-phospho-D-glycerate + ADP ⇌ D-glycerate + ATP  (intracellular)
   Genes: PMN2A_0248
   KEGG R01514

4. L-Homoserine:NAD+ oxidoreductase, EC 1.1.1.3
   H(+) + NADH(2-) + L-aspartate 4-semialdehyde ⇌ L-homoserine zwitterion + NAD(+)  (intracellular)
   Genes: PMN2A_0702
   KEGG R01773

5. ATP:L-homoserine O-phosphotransferase, EC 2.7.1.39
   H(+) + O-phosphonato-L-homoserine(2-) + ADP ⇌ ATP + L-homoserine zwitterion  (intracellular)
   Genes: PMN2A_0031
   KEGG R01771

6. L-homoserine:NADP+ oxidoreductase, EC 1.1.1.3
   H(+) + L-aspartate 4-semialdehyde + NADPH ⇌ L-homoserine zwitterion + NADP(+)  (intracellular)
   Genes: PMN2A_0702
   KEGG R01775

7. L-Aspartate-4-semialdehyde:NADP+ oxidoreductase (phosphorylating), EC 1.2.1.11
   H(+) + 4-phosphonato-L-aspartic acid(2-) + NADPH ⇌ L-aspartate 4-semialdehyde + NADP(+) + phosphate  (intracellular)
   Genes: PMN2A_1252
   KEGG R02291

8. dihydrolipoylprotein:NAD+ oxidoreductase, EC 1.8.1.4
   H(+) + NADH(2-) + lipoylprotein ⇌ dihydrolipoylprotein + NAD(+)  (intracellular)
   Genes: PMN2A_0864
   KEGG R03815

9. S-aminomethyldihydrolipoylprotein:(6S)-tetrahydrofolate aminomethyltransferase (ammonia-forming), EC 2.1.2.10
   NH4(+) + dihydrolipoylprotein + (6R)-5,10-methylenetetrahydrofolate ⇌ (6S)-5,6,7,8-tetrahydrofolate + S(8)-aminomethyldihydrolipoylprotein  (intracellular)
   Genes: PMN2A_1289 or PMN2A_1624
   KEGG R04125

10. glycine:lipoylprotein oxidoreductase (decarboxylating and acceptor-aminomethylating), EC 1.4.4.2
   CO(2) + S(8)-aminomethyldihydrolipoylprotein ⇌ glycine + lipoylprotein  (intracellular)
   Genes: PMN2A_1267
   KEGG R03425

11. L-Serine:glyoxylate aminotransferase, EC 2.6.1.45
   L-serine + glyoxylate ⇌ glycine + 3-hydroxypyruvate  (intracellular)
   Genes: PMN2A_0142 or PMN2A_1624
   KEGG R00588

12. 5,10-Methylenetetrahydrofolate:glycine hydroxymethyltransferase, EC 2.1.2.1
   (6R)-5,10-methylenetetrahydrofolate + H2O + glycine ⇌ L-serine + (6S)-5,6,7,8-tetrahydrofolate  (intracellular)
   Genes: PMN2A_1624 or PMN2A_1289
   KEGG R00945

13. L-Serine:pyruvate aminotransferase, EC 2.6.1.51
   pyruvate + L-serine ⇌ L-alanine zwitterion + 3-hydroxypyruvate  (intracellular)
   Genes: PMN2A_0142
   KEGG R00585

14. L-serine ammonia-lyase, EC 4.2.1.13, 4.3.1.15, 4.3.1.17, 4.3.1.19
   NH4(+) + pyruvate ⇌ L-serine  (intracellular)
   Genes: PMN2A_0299
   KEGG R00220

15. L-serine hydro-lyase [adding 1-C-(indol-3-yl)glycerol 3-phosphate; L-tryptophan and glyceraldehyde-3-phosphate-forming], EC 4.2.1.20
   H2O + D-glyceraldehyde 3-phosphate + L-tryptophan zwitterion ⇌ L-serine + (1S,2R)-1-C-(indol-3-yl)glycerol 3-phosphate(2-)  (intracellular)
   Genes: PMN2A_0008 or PMN2A_1531
   KEGG R02722

16. Glycine:2-oxoglutarate aminotransferase, EC 2.6.1.4, 2.6.1.44
   2-oxoglutarate + glycine ⇌ glyoxylate + L-glutamate  (intracellular)
   Genes: PMN2A_0142
   KEGG R00372

17. Glycine:ferricytochrome-c oxidoreductase (deaminating), EC 1.4.2.1
   H2O + 2 ferricytochrome c + glycine ⇌ 2 H(+) + NH4(+) + 2 ferrocytochrome c + glyoxylate  (intracellular)
   Genes: PMN2A_0142
   KEGG R00364

18. glycine:oxygen oxidoreductase (deaminating), EC 1.4.3.19, 1.4.3.3
   H2O + glycine + dioxygen ⇌ NH4(+) + hydrogen peroxide + glyoxylate  (intracellular)
   Genes: PMN2A_0142
   KEGG R00366

19. L-threonine ammonia-lyase (2-oxobutanoate-forming), EC 4.3.1.19
   NH4(+) + 2-oxobutanoate ⇌ L-threonine zwitterion  (intracellular)
   Genes: PMN2A_0299
   KEGG R00996

20. O-phospho-L-homoserine phosphate-lyase (adding water;L-threonine-forming), EC 4.2.3.1, 4.2.99.2
   O-phosphonato-L-homoserine(2-) + H2O ⇌ L-threonine zwitterion + phosphate  (intracellular)
   Genes: PMN2A_1327
   KEGG R01466

21. ATP:L-aspartate 4-phosphotransferase, EC 2.7.2.4
   ATP + L-aspartate(1-) ⇌ 4-phosphonato-L-aspartic acid(2-) + ADP  (intracellular)
   Genes: PMN2A_1246
   KEGG R00480

22. Trimethylaminoacetate:L-homosysteine S-methyltransferase, EC 2.1.1.5
   homocysteine zwitterion + betaine ⇌ N,N-dimethylglycine zwitterion + L-methionine zwitterion  (intracellular)
   Genes: PMN2A_0333
   KEGG R02821